Pentose phosphate pathway in Enterobacter cloacae subsp. cloacae ENHKU01
Subsystem of Path2Models BMID000000142798, a genome-scale metabolic model of Enterobacter cloacae subsp. cloacae ENHKU01. It holds 29 reactions and 32 genes.
The model assigns no subsystems; reactions are grouped by the KEGG pathway of their KEGG reaction, so a group may be only a fragment of its pathway. Arrows are two-way because the pipeline did not curate directions.

1. D-fructose-1,6-bisphosphate D-glyceraldehyde-3-phosphate-lyase (glycerone-phosphate-forming) (MNXR2184_i), EC 4.1.2.13
   D-fructofuranose 1,6-bisphosphate(4-) ⇌ D-glyceraldehyde 3-phosphate + glycerone phosphate  (intracellular)
   Genes: ECENHK_14810 or ECENHK_18385

2. 2-dehydro-3-deoxy-D-gluconate-6-phosphate D-glyceraldehyde-3-phosphate-lyase (MNXR1488_i), EC 4.1.2.-, 4.1.2.14
   pyruvate + D-glyceraldehyde 3-phosphate ⇌ 2-dehydro-3-deoxy-6-phosphonato-D-gluconate(3-)  (intracellular)
   Genes: ECENHK_13625

3. ATP:2-dehydro-3-deoxy-D-gluconate 6-phosphotransferase (MNXR1485_i), EC 2.7.1.45
   H(+) + 2-dehydro-3-deoxy-6-phosphonato-D-gluconate(3-) + ADP ⇌ ATP + 2-dehydro-3-deoxy-D-gluconate  (intracellular)
   Genes: ECENHK_01045 or ECENHK_21025

4. 6-Phospho-D-gluconate hydro-lyase(2-dehydro-3-deoxy-6-phospho-D-gluconate-forming) (MNXR1874_i), EC 4.2.1.12
   H2O + 2-dehydro-3-deoxy-6-phosphonato-D-gluconate(3-) ⇌ 6-phosphonatooxy-D-gluconate  (intracellular)
   Genes: ECENHK_13630

5. 6-phospho-D-gluconate:NADP+ 2-oxidoreductase (decarboxylating) (MNXR2793_i), EC 1.1.1.-, 1.1.1.44
   CO(2) + D-ribulose 5-phosphate(2-) + NADPH ⇌ 6-phosphonatooxy-D-gluconate + NADP(+)  (intracellular)
   Genes: ECENHK_14555

6. 6-Phospho-D-glucono-1,5-lactone lactonohydrolase (MNXR4190_i), EC 3.1.1.31
   H2O + 6-O-phosphono-D-glucono-1,5-lactone ⇌ H(+) + 6-phosphonatooxy-D-gluconate  (intracellular)
   Genes: ECENHK_06790

7. ATP:D-Gluconate 6-phosphotransferase (MNXR2794_i), EC 2.7.1.12
   H(+) + 6-phosphonatooxy-D-gluconate + ADP ⇌ ATP + D-gluconate  (intracellular)
   Genes: ECENHK_01550

8. D-gluconate:NADP+ 2-oxidoreductase (MNXR6884_i), EC 1.1.1.215
   H(+) + 2-dehydro-D-gluconate + NADPH ⇌ D-gluconate + NADP(+)  (intracellular)
   Genes: ECENHK_01035

9. D-Gluconate:(acceptor) 2-oxidoreductase (MNXR59281_i), EC 1.1.99.3
   H(+) + D-gluconate + FAD ⇌ H(+) + FADH2 + 2-dehydro-D-gluconate  (intracellular)
   Genes: ECENHK_01035

10. D-glucose-6-phosphate:NADP+ 1-oxidoreductase (MNXR2456_i), EC 1.1.1.49
   H(+) + 6-O-phosphono-D-glucono-1,5-lactone + NADPH ⇌ NADP(+) + beta-D-glucose 6-phosphate(2-)  (intracellular)
   Genes: ECENHK_13635

11. alpha-D-Glucose 6-phosphate ketol-isomerase (MNXR6501_i), EC 5.1.3.15, 5.3.1.9
   alpha-D-glucose 6-phosphate(2-) ⇌ beta-D-glucose 6-phosphate(2-)  (intracellular)
   Genes: ECENHK_01330 or ECENHK_08895

12. 2-deoxy-D-ribose-5-phosphate acetaldehyde-lyase (D-glyceraldehyde-3-phosphate-forming) (MNXR1794_i), EC 4.1.2.4
   D-glyceraldehyde 3-phosphate + acetaldehyde ⇌ 2-deoxy-D-ribofuranose 5-phosphate(2-)  (intracellular)
   Genes: ECENHK_03330

13. R02750 (MNXR34453_i), EC 2.7.1.15
   H(+) + 2-deoxy-D-ribofuranose 5-phosphate(2-) + ADP ⇌ ATP + Deoxyribose  (intracellular)
   Genes: ECENHK_00020

14. 2-deoxy-D-ribose 1-phosphate 1,5-phosphomutase (MNXR4396_i), EC 5.4.2.7
   2-deoxy-alpha-D-ribose 1-phosphate(2-) ⇌ 2-deoxy-D-ribofuranose 5-phosphate(2-)  (intracellular)
   Genes: ECENHK_03340

15. Sedoheptulose-7-phosphate:D-glyceraldehyde-3-phosphate glycolaldehyde transferase (MNXR56324_i), EC 2.2.1.1
   sedoheptulose 7-phosphate(2-) + D-glyceraldehyde 3-phosphate ⇌ D-xylulose 5-phosphate(2-) + D-ribose 5-phosphate  (intracellular)
   Genes: ECENHK_15530 or ECENHK_15535 or ECENHK_16120 or ECENHK_18400

16. ATP:D-ribose-5-phosphate diphosphotransferase (MNXR55861_i), EC 2.7.6.1
   H(+) + AMP + 5-phosphoribosyl diphosphate ⇌ ATP + D-ribose 5-phosphate  (intracellular)
   Genes: ECENHK_13005

17. D-Ribose 1,5-phosphomutase (MNXR55844_i), EC 5.4.2.2, 5.4.2.7
   alpha-D-ribose 1-phosphate(2-) ⇌ D-ribose 5-phosphate  (intracellular)
   Genes: ECENHK_03340 or ECENHK_06500

18. ATP:D-ribose 5-phosphotransferase (MNXR57089_i), EC 2.7.1.15
   H(+) + ADP + D-ribose 5-phosphate ⇌ ATP + beta-D-ribose  (intracellular)
   Genes: ECENHK_00020

19. D-ribose-5-phosphate aldose-ketose-isomerase (MNXR55894_i), EC 5.3.1.20, 5.3.1.6
   D-ribulose 5-phosphate(2-) ⇌ D-ribose 5-phosphate  (intracellular)
   Genes: ECENHK_18360

20. D-Ribulose-5-phosphate 3-epimerase (MNXR4653_i), EC 5.1.3.1
   D-xylulose 5-phosphate(2-) ⇌ D-ribulose 5-phosphate(2-)  (intracellular)
   Genes: ECENHK_20620

21. D-Fructose 6-phosphate:D-glyceraldehyde-3-phosphate glycolaldehyde transferase (MNXR35646_i), EC 2.2.1.1
   D-xylulose 5-phosphate(2-) + D-erythrose 4-phosphate(2-) ⇌ D-glyceraldehyde 3-phosphate + beta-D-fructofuranose 6-phosphate(2-)  (intracellular)
   Genes: ECENHK_15530 or ECENHK_15535 or ECENHK_16120 or ECENHK_18400

22. sedoheptulose-7-phosphate:D-glyceraldehyde-3-phosphate glyceronetransferase (MNXR35645_i), EC 2.2.1.2
   D-erythrose 4-phosphate(2-) + beta-D-fructofuranose 6-phosphate(2-) ⇌ sedoheptulose 7-phosphate(2-) + D-glyceraldehyde 3-phosphate  (intracellular)
   Genes: ECENHK_03505 or ECENHK_16115

23. ATP:D-fructose-6-phosphate 1-phosphotransferase (MNXR39694_i), EC 2.7.1.11
   H(+) + D-fructofuranose 1,6-bisphosphate(4-) + ADP ⇌ ATP + beta-D-fructofuranose 6-phosphate(2-)  (intracellular)
   Genes: ECENHK_09130 or ECENHK_21720 or ECENHK_02380 or ECENHK_21680

24. D-Fructose-1,6-bisphosphate 1-phosphohydrolase (MNXR39683_i), EC 3.1.3.11
   H2O + D-fructofuranose 1,6-bisphosphate(4-) ⇌ beta-D-fructofuranose 6-phosphate(2-) + phosphate  (intracellular)
   Genes: ECENHK_02380 or ECENHK_21680 or ECENHK_09130 or ECENHK_21720

25. alpha-D-Glucose 6-phosphate ketol-isomerase (MNXR35757_i), EC 5.3.1.9
   beta-D-fructofuranose 6-phosphate(2-) ⇌ alpha-D-glucose 6-phosphate(2-)  (intracellular)
   Genes: ECENHK_01330

26. ADP:D-fructose-6-phosphate 1-phosphotransferase (MNXR39702_i), EC 2.7.1.146
   H(+) + AMP + D-fructofuranose 1,6-bisphosphate(4-) ⇌ ADP + beta-D-fructofuranose 6-phosphate(2-)  (intracellular)
   Genes: ECENHK_02380 or ECENHK_09130 or ECENHK_21680 or ECENHK_21720

27. ATP:ribose-1,5-bisphosphate phosphotransferase (MNXR55872_i), EC 2.7.4.23
   5-phosphoribosyl diphosphate + ADP ⇌ ATP + alpha-D-ribose 1,5-bisphosphate  (intracellular)
   Genes: ECENHK_01785

28. D-glucose:ubiquinone oxidoreductase (MNXR36337_i), EC 1.1.5.2
   D-glucono-1,5-lactone + Ubiquinol ⇌ D-glucopyranose + Ubiquinone  (intracellular)
   Genes: ECENHK_04060

29. D-glucose:acceptor 1-oxidoreductase (MNXR56635_i), EC 1.1.99.10, 1.1.99.35
   AH2 + D-glucono-1,5-lactone ⇌ D-glucopyranose + an oxidized electron acceptor  (intracellular)
   Genes: ECENHK_04060

Genes: ECENHK_14810, ECENHK_18385, ECENHK_09130, ECENHK_21720, ECENHK_02380, ECENHK_21680, ECENHK_01330, ECENHK_08895, ECENHK_01785, ECENHK_13625, ECENHK_00020, ECENHK_03340, ECENHK_03330, ECENHK_13005, ECENHK_06500, ECENHK_15530, ECENHK_15535, ECENHK_16120, ECENHK_18400, ECENHK_18360, ECENHK_20620, ECENHK_14555, ECENHK_06790, ECENHK_13635, ECENHK_01045, ECENHK_21025, ECENHK_13630, ECENHK_01550, ECENHK_04060, ECENHK_03505, ECENHK_16115, ECENHK_01035